Lipoic acid metabolism - Aeromonas sp. ASNIH5
KEGG pathway aes00785
Organism: Aeromonas sp. ASNIH5 (Prokaryotes > Bacteria > other Gammaproteobacteria > Aeromonas)
Projected from a reference pathway through KEGG orthologs, so not all of it need apply to this organism.
Only part of this genome's gene assignments is listed here.
Class: Metabolism > Metabolism of cofactors and vitamins

Pyruvate oxidation, pyruvate => acetyl-CoA (module M00307, complete in this genome):
Step 1: Pyruvate + Thiamin diphosphate => 2-(alpha-Hydroxyethyl)thiamine diphosphate. Pyruvate + Thiamin diphosphate <=> 2-(alpha-Hydroxyethyl)thiamine diphosphate + CO2 (R00014, EC 1.2.4.1). Catalysed by pyruvate dehydrogenase E1 component: aceE (C2U30_17005).
Step 2: 2-(alpha-Hydroxyethyl)thiamine diphosphate + Enzyme N6-(lipoyl)lysine <=> [Dihydrolipoyllysine-residue acetyltransferase] S-acetyldihydrolipoyllysine + Thiamin diphosphate (R03270, EC 1.2.4.1). Catalysed by pyruvate dehydrogenase E1 component: aceE.
Step 3: [Dihydrolipoyllysine-residue acetyltransferase] S-acetyldihydrolipoyllysine => Acetyl-CoA + Enzyme N6-(dihydrolipoyl)lysine. Acetyl-CoA + Enzyme N6-(dihydrolipoyl)lysine <=> CoA + [Dihydrolipoyllysine-residue acetyltransferase] S-acetyldihydrolipoyllysine (R02569, EC 2.3.1.12). Catalysed by pyruvate dehydrogenase E2 component (dihydrolipoyllysine-residue acetyltransferase): aceF (C2U30_17010).
  Alternative to steps 1-3: Pyruvate => Acetyl-CoA. Pyruvate + CoA + NAD+ <=> Acetyl-CoA + CO2 + NADH + H+ (R00209, EC 1.2.1.104). Catalysed by pyruvate dehydrogenase E1 component: aceE; dihydrolipoyl dehydrogenase: lpdA (C2U30_17015); pyruvate dehydrogenase E2 component (dihydrolipoyllysine-residue acetyltransferase): aceF. Alternatively: 2 Reduced ferredoxin + Acetyl-CoA + CO2 + 2 H+ <=> 2 Oxidized ferredoxin + Pyruvate + CoA (R01196, EC 1.2.7.1). Catalysed by pyruvate-ferredoxin/flavodoxin oxidoreductase: nifJ (C2U30_06540). Alternatively: Pyruvate + CoA + Oxidized flavodoxin <=> Acetyl-CoA + CO2 + Reduced flavodoxin (R10866, EC 1.2.8.1). Catalysed by pyruvate-ferredoxin/flavodoxin oxidoreductase: nifJ.
Step 4: Enzyme N6-(dihydrolipoyl)lysine <=> Enzyme N6-(lipoyl)lysine. Enzyme N6-(dihydrolipoyl)lysine + NAD+ <=> Enzyme N6-(lipoyl)lysine + NADH + H+ (R07618, EC 1.8.1.4). Catalysed by dihydrolipoyl dehydrogenase: lpdA.

Lipoic acid biosynthesis, plants and bacteria, octanoyl-ACP => dihydrolipoyl-E2/H (module M00881, complete in this genome):
Step 1: Octanoyl-[acp] => [Lipoyl-carrier protein E2]-N6-octanoyl-L-lysine. Reaction R12427.
Step 2: [Lipoyl-carrier protein E2]-N6-octanoyl-L-lysine => Enzyme N6-(dihydrolipoyl)lysine. [Lipoyl-carrier protein E2]-N6-octanoyl-L-lysine + [Fe-S] cluster scaffold protein carrying a [4Fe-4S]2+ cluster + 2 S-Adenosyl-L-methionine + 2 Reduced [2Fe-2S] ferredoxin + 8 H+ <=> Enzyme N6-(dihydrolipoyl)lysine + [Fe-S] cluster scaffold protein + 2 Hydrogen sulfide + 4 Fe2+ + 2 L-Methionine + 2 5'-Deoxyadenosine + 2 Oxidized [2Fe-2S] ferredoxin (R12423, EC 2.8.1.8). Catalysed by lipoyl synthase: lipA (C2U30_08285).
Step 3: From the substrate of step 1: Octanoyl-[acp] => [Glycine cleavage system H]-N6-octanoyl-L-lysine. Reaction R12428.
Step 4: [Glycine cleavage system H]-N6-octanoyl-L-lysine => Dihydrolipoylprotein. [Glycine cleavage system H]-N6-octanoyl-L-lysine + [Fe-S] cluster scaffold protein carrying a [4Fe-4S]2+ cluster + 2 S-Adenosyl-L-methionine + 2 Reduced [2Fe-2S] ferredoxin + 8 H+ <=> Dihydrolipoylprotein + [Fe-S] cluster scaffold protein + 2 Hydrogen sulfide + 4 Fe2+ + 2 L-Methionine + 2 5'-Deoxyadenosine + 2 Oxidized [2Fe-2S] ferredoxin (R12424, EC 2.8.1.8). Catalysed by lipoyl synthase: lipA.

Glycine cleavage system (module M00621, partly present):
Step 1: Glycine + Lipoylprotein => [Protein]-S8-aminomethyldihydrolipoyllysine + CO2. Reaction R03425.
Step 2: [Protein]-S8-aminomethyldihydrolipoyllysine + Tetrahydrofolate <=> Dihydrolipoylprotein + 5,10-Methylenetetrahydrofolate + Ammonia (R04125, EC 2.1.2.10). Catalysed by glycine cleavage system T protein (aminomethyltransferase): gcvT (C2U30_01075).
Step 3: Dihydrolipoylprotein <=> Lipoylprotein. Dihydrolipoylprotein + NAD+ <=> Lipoylprotein + NADH + H+ (R03815, EC 1.8.1.4). Catalysed by dihydrolipoyl dehydrogenase: lpdA.
Step 4: From the substrate of step 2: Glycine + Tetrahydrofolate => Ammonia + 5,10-Methylenetetrahydrofolate. Glycine + Tetrahydrofolate + NAD+ <=> 5,10-Methylenetetrahydrofolate + Ammonia + CO2 + NADH + H+ (R01221, EC 1.4.1.27). Catalysed by dihydrolipoyl dehydrogenase: lpdA; glycine cleavage system T protein (aminomethyltransferase): gcvT; glycine cleavage system H protein: gcvH (C2U30_01080).

Further reactions:
  Links Enzyme N6-(dihydrolipoyl)lysine + 2-Methylpropanoyl-CoA and [Dihydrolipoyllysine-residue (2-methylpropanoyl)transferase] S-(2-methylpropanoyl)dihydrolipoyllysine. 2-Methylpropanoyl-CoA + Enzyme N6-(dihydrolipoyl)lysine <=> CoA + [Dihydrolipoyllysine-residue (2-methylpropanoyl)transferase] S-(2-methylpropanoyl)dihydrolipoyllysine (R02662, EC 2.3.1.168). Catalysed by 2-oxoisovalerate dehydrogenase E2 component (dihydrolipoyl transacylase): C2U30_22290.
  Links Enzyme N6-(dihydrolipoyl)lysine + (S)-2-Methylbutanoyl-CoA and [Dihydrolipoyllysine-residue (2-methylpropanoyl)transferase] S-(2-methylbutanoyl)dihydrolipoyllysine. (S)-2-Methylbutanoyl-CoA + Enzyme N6-(dihydrolipoyl)lysine <=> CoA + [Dihydrolipoyllysine-residue (2-methylpropanoyl)transferase] S-(2-methylbutanoyl)dihydrolipoyllysine (R03174, EC 2.3.1.168). Catalysed by 2-oxoisovalerate dehydrogenase E2 component (dihydrolipoyl transacylase): C2U30_22290.
  Links Enzyme N6-(dihydrolipoyl)lysine + 3-Methylbutanoyl-CoA and [Dihydrolipoyllysine-residue (2-methylpropanoyl)transferase] S-(3-methylbutanoyl)dihydrolipoyllysine. 3-Methylbutanoyl-CoA + Enzyme N6-(dihydrolipoyl)lysine <=> CoA + [Dihydrolipoyllysine-residue (2-methylpropanoyl)transferase] S-(3-methylbutanoyl)dihydrolipoyllysine (R04097, EC 2.3.1.168). Catalysed by 2-oxoisovalerate dehydrogenase E2 component (dihydrolipoyl transacylase): C2U30_22290.
  Links Thiamin diphosphate + 3-Methyl-2-oxobutanoic acid and 2-Methyl-1-hydroxypropyl-ThPP. 3-Methyl-2-oxobutanoic acid + Thiamin diphosphate <=> 2-Methyl-1-hydroxypropyl-ThPP + CO2 (R07599, EC 1.2.4.4). Catalysed by 2-oxoisovalerate dehydrogenase E1 component subunit alpha: pdhA (C2U30_22280); 2-oxoisovalerate dehydrogenase E1 component subunit beta: C2U30_22285.
  Links 2-Methyl-1-hydroxypropyl-ThPP + Enzyme N6-(lipoyl)lysine and Thiamin diphosphate + [Dihydrolipoyllysine-residue (2-methylpropanoyl)transferase] S-(2-methylpropanoyl)dihydrolipoyllysine. 2-Methyl-1-hydroxypropyl-ThPP + Enzyme N6-(lipoyl)lysine <=> [Dihydrolipoyllysine-residue (2-methylpropanoyl)transferase] S-(2-methylpropanoyl)dihydrolipoyllysine + Thiamin diphosphate (R07600, EC 1.2.4.4). Catalysed by 2-oxoisovalerate dehydrogenase E1 component subunit alpha: pdhA; 2-oxoisovalerate dehydrogenase E1 component subunit beta: C2U30_22285.
  Links Thiamin diphosphate + 4-Methyl-2-oxopentanoate and 3-Methyl-1-hydroxybutyl-ThPP. 4-Methyl-2-oxopentanoate + Thiamin diphosphate <=> 3-Methyl-1-hydroxybutyl-ThPP + CO2 (R07601, EC 1.2.4.4). Catalysed by 2-oxoisovalerate dehydrogenase E1 component subunit alpha: pdhA; 2-oxoisovalerate dehydrogenase E1 component subunit beta: C2U30_22285.
  Links 3-Methyl-1-hydroxybutyl-ThPP + Enzyme N6-(lipoyl)lysine and Thiamin diphosphate + [Dihydrolipoyllysine-residue (2-methylpropanoyl)transferase] S-(3-methylbutanoyl)dihydrolipoyllysine. 3-Methyl-1-hydroxybutyl-ThPP + Enzyme N6-(lipoyl)lysine <=> [Dihydrolipoyllysine-residue (2-methylpropanoyl)transferase] S-(3-methylbutanoyl)dihydrolipoyllysine + Thiamin diphosphate (R07602, EC 1.2.4.4). Catalysed by 2-oxoisovalerate dehydrogenase E1 component subunit alpha: pdhA; 2-oxoisovalerate dehydrogenase E1 component subunit beta: C2U30_22285.
  Links Thiamin diphosphate + (S)-3-Methyl-2-oxopentanoic acid and 2-Methyl-1-hydroxybutyl-ThPP. (S)-3-Methyl-2-oxopentanoic acid + Thiamin diphosphate <=> 2-Methyl-1-hydroxybutyl-ThPP + CO2 (R07603, EC 1.2.4.4). Catalysed by 2-oxoisovalerate dehydrogenase E1 component subunit alpha: pdhA; 2-oxoisovalerate dehydrogenase E1 component subunit beta: C2U30_22285.
  Links 2-Methyl-1-hydroxybutyl-ThPP + Enzyme N6-(lipoyl)lysine and Thiamin diphosphate + [Dihydrolipoyllysine-residue (2-methylpropanoyl)transferase] S-(2-methylbutanoyl)dihydrolipoyllysine. 2-Methyl-1-hydroxybutyl-ThPP + Enzyme N6-(lipoyl)lysine <=> [Dihydrolipoyllysine-residue (2-methylpropanoyl)transferase] S-(2-methylbutanoyl)dihydrolipoyllysine + Thiamin diphosphate (R07604, EC 1.2.4.4). Catalysed by 2-oxoisovalerate dehydrogenase E1 component subunit alpha: pdhA; 2-oxoisovalerate dehydrogenase E1 component subunit beta: C2U30_22285.
  [Dihydrolipoyllysine-residue succinyltransferase] S-glutaryldihydrolipoyllysine => Enzyme N6-(dihydrolipoyl)lysine + Glutaryl-CoA. Glutaryl-CoA + Enzyme N6-(dihydrolipoyl)lysine <=> CoA + [Dihydrolipoyllysine-residue succinyltransferase] S-glutaryldihydrolipoyllysine (R02571, EC 2.3.1.61). Catalysed by 2-oxoglutarate dehydrogenase E2 component (dihydrolipoamide succinyltransferase): C2U30_04390.
  [Dihydrolipoyllysine-residue succinyltransferase] S-succinyldihydrolipoyllysine => Succinyl-CoA + Enzyme N6-(dihydrolipoyl)lysine. Succinyl-CoA + Enzyme N6-(dihydrolipoyl)lysine <=> CoA + [Dihydrolipoyllysine-residue succinyltransferase] S-succinyldihydrolipoyllysine (R02570, EC 2.3.1.61). Catalysed by 2-oxoglutarate dehydrogenase E2 component (dihydrolipoamide succinyltransferase): C2U30_04390.
  (R)-Lipoate => Lipoyl-AMP. ATP + (R)-Lipoate <=> Diphosphate + Lipoyl-AMP (R07770, EC 6.3.1.20). Catalysed by lipoate---protein ligase: lplA (C2U30_21750).
  Octanoic acid => [Lipoyl-carrier protein E2]-N6-octanoyl-L-lysine. ATP + Octanoic acid + Lipoyl-carrier protein E2 <=> [Lipoyl-carrier protein E2]-N6-octanoyl-L-lysine + AMP + Diphosphate (R12429, EC 6.3.1.20). Catalysed by lipoate---protein ligase: lplA.
  (R)-Lipoate => Lipoylprotein. ATP + (R)-Lipoate + Glycine cleavage system H <=> Lipoylprotein + AMP + Diphosphate (R12433, EC 6.3.1.20). Catalysed by lipoate---protein ligase: lplA.
  Dihydrolipoate => Dihydrolipoyl-AMP. ATP + Dihydrolipoate <=> Dihydrolipoyl-AMP + Diphosphate (R12434). Catalysed by lipoate---protein ligase: lplA.
  (R)-Lipoate => Enzyme N6-(lipoyl)lysine. ATP + (R)-Lipoate + Lipoyl-carrier protein E2 <=> Enzyme N6-(lipoyl)lysine + AMP + Diphosphate (R12449, EC 6.3.1.20). Catalysed by lipoate---protein ligase: lplA.

Modules complete in this genome:
  Pyruvate oxidation, pyruvate => acetyl-CoA (M00307)
  Lipoic acid biosynthesis, plants and bacteria, octanoyl-ACP => dihydrolipoyl-E2/H (M00881)
